Toluene degradation in Bacteroides caccae
Subsystem of 47678.1147 (emmamglass/PATHGENN), a genome-scale metabolic model of Bacteroides caccae. It holds 7 reactions and 7 genes.
The model file names no subsystems; reactions are grouped by the subsystem or pathway that their identifiers have in BiGG, VMH, KEGG or MetaCyc, so a group may be only a fragment of its pathway.
Identifiers like cmp:Cha6605_0190 are KEGG genes, often of other species, which seem to stand in for this genome's matching genes.

reaction | equation | compartment | EC | gene rule | PMID
Dienelactone Hydrolase | 2-Chloro-5-methyl-cis-dienelactone + H2O ⇌ 2-Chloro-5-methylmaleylacetate + H+ | cytosol | 3.1.1.45 | cmp:Cha6605_0190 or thc:TCCBUS3UF1_17280 or llu:AKJ09_01258 or mzi:HWN40_06365 or dpg:DESPIGER_0862 | -
Dienelactone Hydrolase | 3-Chloro-2-methylmaleylacetate + H+ → 3-Chloro-2-methyldienelactone + H2O | cytosol | 3.1.1.45 | cmp:Cha6605_0190 or thc:TCCBUS3UF1_17280 or llu:AKJ09_01258 or mzi:HWN40_06365 or dpg:DESPIGER_0862 | -
4-Methylmuconolactone lyase (decyclizing) | 4-Methylmuconolactone → H+ + 3-Methyl-cis,cis-muconate | cytosol | 5.5.1.1, 5.5.1.7 | rgi:RGI145_20855 | -
muconate cycloisomerase | 3-Methyl-cis,cis-muconate + H+ ⇌ 3-Methylmuconolactone | cytosol | 5.5.1.1 | rgi:RGI145_20855 | -
Toluene,NADPH:oxogen oxidoreductase (2-hydroxylating) | Toluol + NADPH + O2 + H+ → o-Cresol + H2O + NADP | cytosol | 1.14.13.7 | aber:BSR55_16110 | -
o-Cresol,NADPH:oxogen oxidoreductase (2-hydroxylating) | NADPH + O2 + H+ + o-Cresol → 3-Methylcatechol + H2O + NADP | cytosol | 1.14.13.7 | aber:BSR55_16110 | -
4-hydroxybenzaldehyde:NAD+ oxidoreductase | p-Hydroxybenzaldehyde + H2O + NAD → NADH + 2 H+ + 4-Hydroxybenzoate | cytosol | 1.2.1.28, 1.2.1.64 | - | -